Purine metabolism in Lactobacillus crispatus
Subsystem of Lactobacillus crispatus strain UMNLC15 (Tjmoutinho/Lactobacillus), a genome-scale metabolic model of Lactobacillus crispatus. It holds 37 reactions and 26 genes.
The model file names no subsystems; reactions are grouped by the subsystem or pathway that their identifiers have in BiGG, VMH, KEGG or MetaCyc, so a group may be only a fragment of its pathway.

- H2O + ATP → ADP + Phosphate + H+ in the cytosol. ATP phosphohydrolase (protein-secreting) (EC 3.6.1.15, 3.6.1.3, 3.6.1.5), encoded by 47770__SBML_DOTPSBML_DOT__peg_._312.
- H2O + Guanosine 3',5'-bis(diphosphate) → PPi + GDP in the cytosol. guanosine-3',5'-bis(diphosphate) 3'-diphosphohydrolase (EC 3.1.7.2), encoded by 47770__SBML_DOTPSBML_DOT__peg_._433.
- ATP + AMP + H+ ⇌ 2 ADP in the cytosol. ATP:AMP phosphotransferase (EC 2.7.4.3), encoded by 47770__SBML_DOTPSBML_DOT__peg_._2059.
- GTP + trdrd → H2O + dGTP + trdox in the cytosol. 2'-Deoxyguanosine 5'-triphosphate:oxydized-thioredoxin 2'-oxidoreductase (EC 1.17.4.2), encoded by 47770__SBML_DOTPSBML_DOT__peg_._460.
- ATP + Deoxyguanosine ⇌ ADP + H+ + dGMP in the cytosol. ATP:deoxyguanosine 5'-phosphotransferase (EC 2.7.1.113), encoded by ((47770__SBML_DOTPSBML_DOT__peg_._85 or 47770__SBML_DOTPSBML_DOT__peg_._86) and (47770__SBML_DOTPSBML_DOT__peg_._85 or 47770__SBML_DOTPSBML_DOT__peg_._86)) or (47770__SBML_DOTPSBML_DOT__peg_._85 or 47770__SBML_DOTPSBML_DOT__peg_._86).
- ATP + H+ + dGMP ⇌ ADP + dGDP in the cytosol. ATP:(d)GMP phosphotransferase (EC 2.7.4.12, 2.7.4.8), encoded by 47770__SBML_DOTPSBML_DOT__peg_._749 or 47770__SBML_DOTPSBML_DOT__peg_._749.
- H2O + Adenosine ⇌ D-Ribose + Adenine in the cytosol. Adenosine ribohydrolase (EC 3.2.2.1, 3.2.2.7, 3.2.2.8), encoded by 47770__SBML_DOTPSBML_DOT__peg_._854.
- H2O + Xanthosine ⇌ D-Ribose + XAN in the cytosol. Xanthosine ribohydrolase (EC 3.2.2.1, 3.2.2.8), encoded by 47770__SBML_DOTPSBML_DOT__peg_._854.
- H2O + Inosine ⇌ D-Ribose + HYXN in the cytosol. Inosine ribohydrolase (EC 3.2.2.1, 3.2.2.2, 3.2.2.8), encoded by 47770__SBML_DOTPSBML_DOT__peg_._854.
- H2O + Guanosine ⇌ D-Ribose + Guanine in the cytosol. Guanosine ribohydrolase (EC 3.2.2.1, 3.2.2.8), encoded by 47770__SBML_DOTPSBML_DOT__peg_._854.
- PRPP + Guanine → PPi + H+ + GMP in the cytosol. GMP:diphosphate 5-phospho-alpha-D-ribosyltransferase (EC 2.4.2.22, 2.4.2.7, 2.4.2.8), encoded by 47770__SBML_DOTPSBML_DOT__peg_._1302 or 47770__SBML_DOTPSBML_DOT__peg_._298.
- NADPH + 2 H+ + GMP → NADP + NH3 + IMP in the cytosol. inosine-5'-phosphate:NADP+ oxidoreductase (aminating) (EC 1.6.6.8, 1.7.1.7), encoded by 47770__SBML_DOTPSBML_DOT__peg_._138.
- GTP + L-Aspartate + IMP → Phosphate + GDP + 2 H+ + Adenylosuccinate in the cytosol. IMP:L-aspartate ligase (GDP-forming) (EC 6.3.4.4), encoded by 47770__SBML_DOTPSBML_DOT__peg_._139.
- Adenylosuccinate ⇌ AMP + Fumarate in the cytosol. N6-(1,2-dicarboxyethyl)AMP AMP-lyase (fumarate-forming) (EC 4.3.2.2), encoded by 47770__SBML_DOTPSBML_DOT__peg_._140 or 47770__SBML_DOTPSBML_DOT__peg_._140.
- SAICAR ⇌ H+ + Fumarate + AICAR in the cytosol. 1-(5'-Phosphoribosyl)-5-amino-4-(N-succinocarboxamide)-imidazole AMP-lyase (EC 4.3.2.2), encoded by 47770__SBML_DOTPSBML_DOT__peg_._140 or 47770__SBML_DOTPSBML_DOT__peg_._140.
- H2O + NAD + IMP ⇌ NADH + H+ + XMP in the cytosol. IMP:NAD+ oxidoreductase (EC 1.1.1.205), encoded by 47770__SBML_DOTPSBML_DOT__peg_._32.
- ATP + H+ + GMP ⇌ ADP + GDP in the cytosol. ATP:GMP phosphotransferase (EC 2.7.4.8), encoded by 47770__SBML_DOTPSBML_DOT__peg_._749 or 47770__SBML_DOTPSBML_DOT__peg_._749.
- H2O + H+ + Guanine → NH3 + XAN in the cytosol. Guanine aminohydrolase (EC 3.5.4.3), encoded by 47770__SBML_DOTPSBML_DOT__peg_._561.
- PRPP + XAN → PPi + H+ + XMP in the cytosol. XMP:pyrophosphate phosphoribosyltransferase (EC 2.4.2.22, 2.4.2.8), encoded by 47770__SBML_DOTPSBML_DOT__peg_._1302 or 47770__SBML_DOTPSBML_DOT__peg_._298.
- PRPP + HYXN → PPi + H+ + IMP in the cytosol. IMP:diphosphate phospho-D-ribosyltransferase (EC 2.4.2.8), encoded by 47770__SBML_DOTPSBML_DOT__peg_._1302 or 47770__SBML_DOTPSBML_DOT__peg_._298.
- PRPP + Adenine → PPi + AMP + H+ in the cytosol. AMP:diphosphate phospho-D-ribosyltransferase (EC 2.4.2.7, 2.4.2.8), encoded by 47770__SBML_DOTPSBML_DOT__peg_._1679.
- H2O + ADPribose → AMP + 2 H+ + ribose-5-phosphate in the cytosol. ADPribose ribophosphohydrolase (EC 3.6.1.-, 3.6.1.13, 3.6.1.21), encoded by 47770__SBML_DOTPSBML_DOT__peg_._993.
- ATP + Glycine + 5-Phosphoribosylamine → ADP + Phosphate + H+ + GAR in the cytosol. 5-Phospho-D-ribosylamine:glycine ligase (ADP-forming) (EC 6.3.4.13), encoded by 47770__SBML_DOTPSBML_DOT__peg_._1945.
- ATP + Deoxyadenosine ⇌ ADP + H+ + dAMP in the cytosol. ATP:deoxyadenosine 5'-phosphotransferase (EC 2.7.1.76), encoded by (47770__SBML_DOTPSBML_DOT__peg_._85 or 47770__SBML_DOTPSBML_DOT__peg_._86) and (47770__SBML_DOTPSBML_DOT__peg_._85 or 47770__SBML_DOTPSBML_DOT__peg_._86).
- ATP + H+ + dAMP ⇌ ADP + dADP in the cytosol. ATP:dAMP phosphotransferase (EC 2.7.4.11, 2.7.4.3), encoded by 47770__SBML_DOTPSBML_DOT__peg_._2059.
- ADP + trdrd → H2O + dADP + trdox in the cytosol. 2'-Deoxyadenosine 5'-diphosphate:oxidized-thioredoxin 2'-oxidoreductase (EC 1.17.4.1), encoded by 47770__SBML_DOTPSBML_DOT__peg_._1193 and 47770__SBML_DOTPSBML_DOT__peg_._1194.
- ATP + GTP ⇌ AMP + 2 H+ + Guanosine 5'-triphosphate,3'-diphosphate in the cytosol. ATP:GTP 3'-diphosphotransferase (EC 2.7.6.5), encoded by 47770__SBML_DOTPSBML_DOT__peg_._433 or (47770__SBML_DOTPSBML_DOT__peg_._1383 or 47770__SBML_DOTPSBML_DOT__peg_._681).
- ATP → PPi + H+ + cAMP in the cytosol. ATP diphosphate-lyase (cyclizing; 3',5'-cyclic-AMP-forming) (EC 4.6.1.1), encoded by 47770__SBML_DOTPSBML_DOT__peg_._1384 or 47770__SBML_DOTPSBML_DOT__peg_._1384.
- H2O + 2',3'-Cyclic AMP → H+ + 3'-AMP in the cytosol. 2',3'-Cyclic AMP 3'-nucleotidohydrolase (EC 3.1.4.16), encoded by 47770__SBML_DOTPSBML_DOT__peg_._389.
- H2O + 2',3'-Cyclic GMP → H+ + Gp in the cytosol. 2',3'-Cyclic GMP 3'-nucleotidohydrolase (EC 3.1.4.16), encoded by 47770__SBML_DOTPSBML_DOT__peg_._389.
- ATP + Adenosine ⇌ ADP + AMP + H+ in the cytosol. ATP:adenosine 5'-phosphotransferase (EC 2.7.1.20, 2.7.1.74), encoded by 47770__SBML_DOTPSBML_DOT__peg_._583.
- GDP + trdrd → H2O + dGDP + trdox in the cytosol. 2'-Deoxyguanosine 5'-diphosphate:oxidized-thioredoxin 2'-oxidoreductase (EC 1.17.4.1), encoded by 47770__SBML_DOTPSBML_DOT__peg_._1193 and 47770__SBML_DOTPSBML_DOT__peg_._1194.
- H2O + 5-Hydroxyisourate → H+ + 5-Hydroxy-2-oxo-4-ureido-2,5-dihydro-1H-imidazole-5-carboxylate in the cytosol. 5-Hydroxyisourate amidohydrolase (EC 3.5.2.17), encoded by 47770__SBML_DOTPSBML_DOT__peg_._712.
- 5-Hydroxy-2-oxo-4-ureido-2,5-dihydro-1H-imidazole-5-carboxylate → CO2 + (R)-Allantoin in the cytosol. rxn04457, no gene assigned.
- H2O + H+ + Deoxyadenosine → NH3 + Deoxyinosine in the cytosol. Deoxyadenosine aminohydrolase (EC 3.5.4.4), encoded by 47770__SBML_DOTPSBML_DOT__peg_._561.
- H2O + H+ + Adenosine → NH3 + Inosine in the cytosol. Adenosine aminohydrolase (EC 3.5.4.4), encoded by 47770__SBML_DOTPSBML_DOT__peg_._561.
- ATP + trdrd → H2O + dATP + trdox in the cytosol. 2'-Deoxyadenosine 5'-triphosphate:oxydized-thioredoxin 2'-oxidoreductase (EC 1.17.4.2), encoded by 47770__SBML_DOTPSBML_DOT__peg_._460.